Biosynthesis of unsaturated fatty acids in Fluviicola taffensis (strain DSM 16823 / RW262 / RW262)
Subsystem of Path2Models BMID000000141601, a genome-scale metabolic model of Fluviicola taffensis (strain DSM 16823 / RW262 / RW262). It holds 9 reactions and 16 genes.
The model assigns no subsystems; reactions are grouped by the KEGG pathway of their KEGG reaction, so a group may be only a fragment of its pathway. Arrows are two-way because the pipeline did not curate directions.

- H(+) + NADH(2-) + (2E)-Octadecenoyl-[acp] <-> Octadecanoyl-[acyl-carrier protein] + NAD(+) in the intracellular. R07765 (EC 1.3.1.93), encoded by Fluta_0027 or Fluta_0387.
- H2O + (2E)-Octadecenoyl-[acp] <-> 3-Hydroxyoctadecanoyl-[acp] in the intracellular. R07764 (EC 4.2.1.134), encoded by Fluta_1444.
- H(+) + 3-Oxostearoyl-[acp] + NADPH <-> 3-Hydroxyoctadecanoyl-[acp] + NADP(+) in the intracellular. R07763 (EC 1.1.1.100), encoded by Fluta_1431 or Fluta_2020 or Fluta_3559.
- H(+) + 3-oxooctadecanoyl-CoA(4-) + NADPH <-> 3-hydroxyoctadecanoyl-CoA(4-) + NADP(+) in the intracellular. R07759 (EC 1.1.1.-, 1.1.1.211, 1.1.1.330), encoded by Fluta_1431 or Fluta_2020 or Fluta_3559.
- H2O + trans-2-octadecenoyl-CoA(4-) <-> 3-hydroxyoctadecanoyl-CoA(4-) in the intracellular. R07760 (EC 4.2.1.-, 4.2.1.134, 4.2.1.17, 4.2.1.74), no gene assigned.
- CO(2) + 3-Oxostearoyl-[acp] + holo-[acyl-carrier protein] <-> carboxyacetyl-[acyl-carrier protein] + palmitoyl-[acyl-carrier protein] in the intracellular. R07762 (EC 2.3.1.179, 2.3.1.199, 2.3.1.41), encoded by Fluta_1899 or Fluta_2075 or Fluta_1432 or Fluta_1437.
- H2O + palmitoyl-CoA <-> H(+) + palmitate + CoA in the intracellular. Palmitoyl-CoA hydrolase (EC 3.1.2.2, 3.1.2.22), encoded by Fluta_0664.
- 2 H2O + gamma-linolenoyl-CoA(4-) + an oxidized electron acceptor <-> AH2 + dioxygen + linoleoyl-CoA(4-) in the intracellular. Linoleoyl-CoA, hydrogen-donor:oxygen oxidoreductase (EC 1.14.19.3), encoded by MetaCyc_GHMH_289_MONOMER or MetaCyc_GHMH_847_MONOMER or MetaCyc_GHMH_1744_MONOMER or MetaCyc_GHMH_4122_MONOMER.
- 2 H(+) + 2 ferrocytochrome b5 + stearoyl-CoA(4-) + dioxygen <-> 2 ferricytochrome b5 + 2 H2O + oleoyl-CoA(4-) in the intracellular. steroyl-CoA,hydrogen-donor:oxygen oxidoreductase (EC 1.14.19.1), encoded by MetaCyc_GHMH_154_MONOMER.